# Amino sugar and nucleotide sugar metabolism - Flavobacterium psychrophilum v4-33
KEGG pathway fpk00520
Organism: Flavobacterium psychrophilum v4-33 (Prokaryotes > Bacteria > Bacteroidota > Flavobacterium)
Genes are placed on KEGG's reference pathway by orthology. The organism may not use every step.
Class: Metabolism > Glycan biosynthesis and metabolism

[GDP-Man biosynthesis, Fru-6P => GDP-Man (module M01000, complete in this genome)]
1) D-Fructose 6-phosphate <=> D-Mannose 6-phosphate. D-Mannose 6-phosphate <=> D-Fructose 6-phosphate (R00772, EC 5.3.1.8). Catalysed by mannose-6-phosphate isomerase: IA06_08625.
2) D-Mannose 6-phosphate <=> D-Mannose 1-phosphate (R01818, EC 5.4.2.8). Catalysed by phosphomannomutase: IA06_03935.
3) D-Mannose 1-phosphate <=> GDP-mannose. GTP + D-Mannose 1-phosphate <=> Diphosphate + GDP-mannose (R00885, EC 2.7.7.13). Catalysed by mannose-1-phosphate guanylyltransferase: IA06_06585.

[UDP-MurNAc biosynthesis, Fru-6P => UDP-MurNAc (module M00995, partly present)]
1) D-Fructose 6-phosphate => D-Glucosamine 6-phosphate. L-Glutamine + D-Fructose 6-phosphate <=> L-Glutamate + D-Glucosamine 6-phosphate (R00768, EC 2.6.1.16). Catalysed by glutamine---fructose-6-phosphate transaminase (isomerizing): IA06_00500.
2) D-Glucosamine 6-phosphate <=> alpha-D-Glucosamine 1-phosphate. Reaction R02060. No gene is listed for this step.
3) alpha-D-Glucosamine 1-phosphate => N-Acetyl-alpha-D-glucosamine 1-phosphate. Reaction R05332. No gene is listed for this step.
4) N-Acetyl-alpha-D-glucosamine 1-phosphate => UDP-N-acetyl-alpha-D-glucosamine. Reaction R00416. No gene is listed for this step.
5) UDP-N-acetyl-alpha-D-glucosamine => UDP-N-acetyl-3-(1-carboxyvinyl)-D-glucosamine. Phosphoenolpyruvate + UDP-N-acetyl-alpha-D-glucosamine <=> UDP-N-acetyl-3-(1-carboxyvinyl)-D-glucosamine + Orthophosphate (R00660, EC 2.5.1.7). Catalysed by UDP-N-acetylglucosamine 1-carboxyvinyltransferase: IA06_09840.
6) UDP-N-acetyl-3-(1-carboxyvinyl)-D-glucosamine => UDP-N-acetylmuramate. UDP-N-acetylmuramate + NAD+ <=> UDP-N-acetyl-3-(1-carboxyvinyl)-D-glucosamine + NADH + H+ (R03191, EC 1.3.1.98). Catalysed by UDP-N-acetylmuramate dehydrogenase: IA06_09750. Alternatively: UDP-N-acetylmuramate + NADP+ <=> UDP-N-acetyl-3-(1-carboxyvinyl)-D-glucosamine + NADPH + H+ (R03192, EC 1.3.1.98). Catalysed by UDP-N-acetylmuramate dehydrogenase: IA06_09750.

[Further reactions]
- 1,6-Anhydro-N-acetyl-beta-muramate => N-Acetylmuramic acid 6-phosphate. ATP + 1,6-Anhydro-N-acetyl-beta-muramate + H2O <=> ADP + N-Acetylmuramic acid 6-phosphate (R12755, EC 2.7.1.170). Catalysed by anhydro-N-acetylmuramic acid kinase: IA06_09365.
- alpha-D-Glucose 6-phosphate <=> D-Glucose 1-phosphate. D-Glucose 1-phosphate <=> alpha-D-Glucose 6-phosphate (R00959, EC 5.4.2.2). Catalysed by phosphoglucomutase: IA06_05355.
- UDP-glucose => UDP-glucuronate. UDP-glucose + H2O + 2 NAD+ <=> UDP-glucuronate + 2 NADH + 2 H+ (R00286, EC 1.1.1.22). Catalysed by UDPglucose 6-dehydrogenase: IA06_06155.
- UDP-glucose <=> UDP-alpha-D-galactose (R00291, EC 5.1.3.2). Catalysed by UDP-glucose 4-epimerase: IA06_01970.
- UDP-N-acetyl-alpha-D-glucosamine <=> UDP-N-acetyl-D-galactosamine (R00418, EC 5.1.3.7). Catalysed by UDP-N-acetylglucosamine/UDP-N-acetyl-alpha-D-glucosaminouronate 4-epimerase: IA06_06165.
- N-Acetylmuramic acid 6-phosphate <=> N-Acetyl-D-glucosamine 6-phosphate. (R)-Lactate + N-Acetyl-D-glucosamine 6-phosphate <=> N-Acetylmuramic acid 6-phosphate + H2O (R08555, EC 4.2.1.126). Catalysed by N-acetylmuramic acid 6-phosphate etherase: IA06_03585.
- alpha-D-Glucose 6-phosphate <=> beta-D-Fructose 6-phosphate (R02740, EC 5.3.1.9). Catalysed by glucose-6-phosphate isomerase: pgi (IA06_00660).
- alpha-D-Glucose 6-phosphate <=> D-Fructose 6-phosphate (R13199, EC 5.3.1.9). Catalysed by glucose-6-phosphate isomerase: pgi.
- D-Glucose 1-phosphate => dTDP-glucose. dTTP + D-Glucose 1-phosphate <=> Diphosphate + dTDP-glucose (R02328, EC 2.7.7.24). Catalysed by glucose-1-phosphate thymidylyltransferase: IA06_06145, IA06_12110.

[Modules complete in this genome]
- GDP-Man biosynthesis, Fru-6P => GDP-Man (M01000)
